# Nitrogen metabolism - Enterococcus faecium Aus0004
KEGG pathway efc00910
Organism: Enterococcus faecium Aus0004 (Prokaryotes > Bacteria > Bacilli > Enterococcus)
Projected from a reference pathway through KEGG orthologs, so not all of it need apply to this organism.
Class: Metabolism > Energy metabolism

[Reactions]
- Carbamoyl phosphate => Carbamate. ATP + Carbamate <=> ADP + Carbamoyl phosphate (R01395, EC 2.7.2.2). Catalysed by carbamate kinase: arcC (EFAU004_01734).
- Ammonia => L-Glutamine. ATP + L-Glutamate + Ammonia <=> ADP + Orthophosphate + L-Glutamine (R00253, EC 6.3.1.2). Catalysed by glutamine synthetase: glnA (EFAU004_00692).
- L-Glutamate <=> Ammonia. L-Glutamate + NADP+ + H2O <=> 2-Oxoglutarate + Ammonia + NADPH + H+ (R00248, EC 1.4.1.4). Catalysed by glutamate dehydrogenase (NADP+): gdhA (EFAU004_01784).
- CO2 => HCO3-. HCO3- + H+ <=> CO2 + H2O (R10092, EC 4.2.1.1). Catalysed by carbonic anhydrase: EFAU004_00960.
